AGORA2 Campylobacter coli H6: Pentose phosphate pathway
Organism: Campylobacter coli H6
8 reactions and 11 genes.

reaction | equation | compartment | EC | gene rule | PMID
FBA3: Sedoheptulose 1,7-bisphosphate D-glyceraldehyde-3-phosphate-lyase | Sedoheptulose 1,7-bisphosphate <=> Dihydroxyacetone phosphate + D-Erythrose 4-phosphate | cytosol | 4.1.2.13 | CCO91_RS05915 | -
TALA: Transaldolase | Glyceraldehyde 3-phosphate + Sedoheptulose 7-phosphate <=> D-Erythrose 4-phosphate + D-Fructose 6-phosphate | cytosol | 2.2.1.2 | 887309.3.20_41.peg | -
TKT2: Transketolase | D-Erythrose 4-phosphate + D-xylulose 5-phosphate(2-) <=> D-Fructose 6-phosphate + Glyceraldehyde 3-phosphate | cytosol | 2.2.1.1 | 887309.3.816_42.peg | -
TDPGAT: D-xylulose-5-phosphate:thiamin diphosphate glycolaldehydetransferase | H+ + Thiamine diphosphate + D-xylulose 5-phosphate(2-) <=> alpha,beta-Dihydroxyethyl-ThDP + Glyceraldehyde 3-phosphate | cytosol | - | WP_002810743.1 | -
TKT1: Transketolase | alpha-D-Ribose 5-phosphate + D-xylulose 5-phosphate(2-) <=> Glyceraldehyde 3-phosphate + Sedoheptulose 7-phosphate | cytosol | 2.2.1.1 | 887309.3.816_42.peg | -
PRPPS: Phosphoribosylpyrophosphate Synthetase | ATP + alpha-D-Ribose 5-phosphate <=> AMP + H+ + 5-Phospho-alpha-D-ribose 1-diphosphate | cytosol | 2.7.6.1 | CCO91_RS06230 or FOC43_RS02890 [WP_002779602.1] | -
RPI: Ribose-5-Phosphate Isomerase | alpha-D-Ribose 5-phosphate <=> D-ribulose 5-phosphate(2-) | cytosol | 5.3.1.6 | 887309.3.420_40.peg | -
RPE: Ribulose 5-Phosphate 3-Epimerase | D-ribulose 5-phosphate(2-) <=> D-xylulose 5-phosphate(2-) | cytosol | 5.1.3.1 | (rpe [WP_002783571.1] or CCO91_RS02950) or (CCO91_RS00825 or FOC43_RS00435 [WP_002836604.1]) | -